Phospholipid Biosynthesis CL(16:0/15:0cycw5/16:0/17:0cycw7) (SMP0121555, PW122863)

Organism: Pseudomonas aeruginosa
Category: Metabolic
Propagated by homology from PW001228

Summary:
Phospholipids are membrane components in P. aeruginosa. All phospholipids contain sn-glycerol-3-phosphate esterified with fatty acids at the sn-1 and sn-2 positions. The reaction starts from a glycerone phosphate (dihydroxyacetone phosphate) produced in glycolysis. The glycerone phosphate is transformed into an sn-glycerol 3-phosphate (glycerol 3 phosphate) by NADPH-driven glycerol-3-phosphate dehydrogenase. sn-Glycerol 3-phosphate is transformed to a 1-acyl-sn-glycerol 3-phosphate (lysophosphatidic acid). This can be achieved by an sn-glycerol-3-phosphate acyltransferase that interacts either with a long-chain acyl-CoA or with an acyl-[acp]. The 1-acyl-sn-glycerol 3-phosphate is transformed into a 1,2-diacyl-sn-glycerol 3-phosphate (phosphatidic acid) through a 1-acylglycerol-3-phosphate O-acyltransferase. This compound is then converted into a CPD-diacylglycerol through a CTP phosphatidate cytididyltransferase. CPD-diacylglycerol can be transformed either into an L-1-phosphatidylserine or an L-1-phosphatidylglycerol-phosphate through a phosphatidylserine synthase or a phosphatidylglycerophosphate synthase, respectively. The L-1-phosphatidylserine transforms into L-1-phosphatidylethanolamine through a phosphatidylserine decarboxylase. On the other hand, L-1-phosphatidylglycerol-phosphate gets transformed into an L-1-phosphatidyl-glycerol through a phosphatidylglycerophosphatase. These 2 products combine to produce a cardiolipin and an ethanolamine. The L-1 phosphatidyl-glycerol can also interact with cardiolipin synthase resulting in a glycerol and a cardiolipin.

Proteins:
Cardiolipin synthase A (clsA, B7V5T6); acyl-[acp]; Phosphatidylserine decarboxylase proenzyme (psd, A6VD70); Glycerol-3-phosphate acyltransferase (plsB, B7V2U0)

Metabolites:
9,10-Methylenetetradecanoyl-CoA; CDP-DG(16:0/15:0cycw5); CDP-DG(16:0/17:0cycw7); CL(16:0/15:0cycw5/16:0/17:0cycw7); Carbon dioxide; Coenzyme A; Cytidine monophosphate; Cytidine triphosphate; Dihydroxyacetone phosphate; Ethanolamine; Glycerol; Glycerol 3-phosphate; Hydrogen Ion; L-Serine; LPA(16:0/0:0); NADP; NADPH; PA(16:0/15:0cycw5); PE(16:0/15:0cycw5); PG(16:0/15:0cycw5); PG(16:0/17:0cycw7); PGP(16:0/17:0cycw7); PS(16:0/15:0cycw5); Palmityl-CoA; Phosphate; Pyrophosphate; Water; a holo-[acyl-carrier protein]

Reactions:
1. Dihydroxyacetone phosphate + Hydrogen Ion + NADPH => NADP + Glycerol 3-phosphate; catalysed by glycerol-3-phosphate dehydrogenase (aerobic); EC 1.1.1.94
2. Glycerol 3-phosphate + CDP-DG(16:0/17:0cycw7) => Cytidine monophosphate + Hydrogen Ion + PGP(16:0/17:0cycw7); EC 2.7.8.5
3. Water + PGP(16:0/17:0cycw7) => PG(16:0/17:0cycw7) + Phosphate; catalysed by phosphatidylglycerophosphatase
4. PG(16:0/15:0cycw5) + PG(16:0/17:0cycw7) => Glycerol + CL(16:0/15:0cycw5/16:0/17:0cycw7); catalysed by cardiolipin synthase (clsA); EC 2.7.8.-
5. acyl-[acp] + Glycerol 3-phosphate => a holo-[acyl-carrier protein] + LPA(16:0/0:0); catalysed by Glycerol-3-phosphate acyltransferase (plsB); EC 2.3.1.15
6. LPA(16:0/0:0) + acyl-[acp] => a holo-[acyl-carrier protein] + PA(16:0/15:0cycw5); EC 2.3.1.51
7. PA(16:0/15:0cycw5) + Cytidine triphosphate + Hydrogen Ion => Pyrophosphate + CDP-DG(16:0/15:0cycw5)
8. L-Serine + CDP-DG(16:0/15:0cycw5) => Cytidine monophosphate + PS(16:0/15:0cycw5) + Hydrogen Ion
9. PS(16:0/15:0cycw5) + Hydrogen Ion => Carbon dioxide + PE(16:0/15:0cycw5); catalysed by Phosphatidylserine decarboxylase proenzyme (psd)
10. PG(16:0/17:0cycw7) + PE(16:0/15:0cycw5) => Ethanolamine + CL(16:0/15:0cycw5/16:0/17:0cycw7)
11. LPA(16:0/0:0) + 9,10-Methylenetetradecanoyl-CoA => Coenzyme A + PA(16:0/15:0cycw5)
12. Palmityl-CoA + Glycerol 3-phosphate => Coenzyme A + LPA(16:0/0:0); catalysed by Glycerol-3-phosphate acyltransferase (plsB)

Linked pathways:
Glycolysis and Pyruvate Dehydrogenase (SMP0000807) via Dihydroxyacetone phosphate